A KEGG organism pathway
Organism: Vibrio campbellii ATCC BAA-1116 (Prokaryotes > Bacteria > other Gammaproteobacteria > Vibrio) (part 1 of 8)
Projected from a reference pathway through KEGG orthologs, so not all of it need apply to this organism.

Reaction sequence 1
Step 1: Acetyl-[acyl-carrier protein] + Malonyl-[acyl-carrier protein] <=> Acetoacetyl-[acp]. Acetyl-[acyl-carrier protein] + Malonyl-[acyl-carrier protein] <=> Acetoacetyl-[acp] + CO2 + Acyl-carrier protein (R04355, EC 2.3.1.179, 2.3.1.41). Catalysed by 3-oxoacyl-[acyl-carrier-protein] synthase I: VIBHAR_03105; 3-oxoacyl-[acyl-carrier-protein] synthase II: VIBHAR_02906.
Step 2: Acetoacetyl-[acp] <=> (3R)-3-Hydroxybutanoyl-[acyl-carrier protein]. (3R)-3-Hydroxybutanoyl-[acyl-carrier protein] + NADP+ <=> Acetoacetyl-[acp] + NADPH + H+ (R04533, EC 1.1.1.100). Catalysed by 3-oxoacyl-[acyl-carrier protein] reductase: VIBHAR_02908, VIBHAR_05488, VIBHAR_06461.
Step 3: (3R)-3-Hydroxybutanoyl-[acyl-carrier protein] <=> But-2-enoyl-[acyl-carrier protein]. (3R)-3-Hydroxybutanoyl-[acyl-carrier protein] <=> But-2-enoyl-[acyl-carrier protein] + H2O (R04428, EC 4.2.1.59). Catalysed by 3-hydroxyacyl-[acyl-carrier protein] dehydratase / trans-2-decenoyl-[acyl-carrier protein] isomerase: VIBHAR_02332; 3-hydroxyacyl-[acyl-carrier-protein] dehydratase: VIBHAR_03226.
Step 4: But-2-enoyl-[acyl-carrier protein] <=> Butyryl-[acp]. Butyryl-[acp] + NAD+ <=> But-2-enoyl-[acyl-carrier protein] + NADH + H+ (R04429, EC 1.3.1.9). Catalysed by enoyl-[acyl-carrier protein] reductase / trans-2-enoyl-CoA reductase (NAD+): VIBHAR_02637, VIBHAR_05803.
Step 5: Butyryl-[acp] + Malonyl-[acyl-carrier protein] <=> 3-Oxohexanoyl-[acp]. Butyryl-[acp] + Malonyl-[acyl-carrier protein] <=> 3-Oxohexanoyl-[acp] + CO2 + Acyl-carrier protein (R04952, EC 2.3.1.179, 2.3.1.41). Catalysed by 3-oxoacyl-[acyl-carrier-protein] synthase I: VIBHAR_03105; 3-oxoacyl-[acyl-carrier-protein] synthase II: VIBHAR_02906.
Step 6: 3-Oxohexanoyl-[acp] <=> (3R)-3-Hydroxyhexanoyl-[acyl-carrier protein]. (3R)-3-Hydroxyhexanoyl-[acyl-carrier protein] + NADP+ <=> 3-Oxohexanoyl-[acp] + NADPH + H+ (R04953, EC 1.1.1.100). Catalysed by 3-oxoacyl-[acyl-carrier protein] reductase: VIBHAR_02908, VIBHAR_05488, VIBHAR_06461.
Step 7: (3R)-3-Hydroxyhexanoyl-[acyl-carrier protein] <=> trans-Hex-2-enoyl-[acp]. (3R)-3-Hydroxyhexanoyl-[acyl-carrier protein] <=> trans-Hex-2-enoyl-[acp] + H2O (R04954, EC 4.2.1.59). Catalysed by 3-hydroxyacyl-[acyl-carrier protein] dehydratase / trans-2-decenoyl-[acyl-carrier protein] isomerase: VIBHAR_02332; 3-hydroxyacyl-[acyl-carrier-protein] dehydratase: VIBHAR_03226.
Step 8: trans-Hex-2-enoyl-[acp] <=> Hexanoyl-[acp]. Hexanoyl-[acp] + NAD+ <=> trans-Hex-2-enoyl-[acp] + NADH + H+ (R04955, EC 1.3.1.9). Catalysed by enoyl-[acyl-carrier protein] reductase / trans-2-enoyl-CoA reductase (NAD+): VIBHAR_02637, VIBHAR_05803.
Step 9: Hexanoyl-[acp] + Malonyl-[acyl-carrier protein] <=> 3-Oxooctanoyl-[acp]. Hexanoyl-[acp] + Malonyl-[acyl-carrier protein] <=> 3-Oxooctanoyl-[acp] + CO2 + Acyl-carrier protein (R04957, EC 2.3.1.179, 2.3.1.41). Catalysed by 3-oxoacyl-[acyl-carrier-protein] synthase I: VIBHAR_03105; 3-oxoacyl-[acyl-carrier-protein] synthase II: VIBHAR_02906.
Step 10: 3-Oxooctanoyl-[acp] <=> (3R)-3-Hydroxyoctanoyl-[acyl-carrier protein]. (3R)-3-Hydroxyoctanoyl-[acyl-carrier protein] + NADP+ <=> 3-Oxooctanoyl-[acp] + NADPH + H+ (R04536, EC 1.1.1.100). Catalysed by 3-oxoacyl-[acyl-carrier protein] reductase: VIBHAR_02908, VIBHAR_05488, VIBHAR_06461.
Step 11: (3R)-3-Hydroxyoctanoyl-[acyl-carrier protein] <=> trans-Oct-2-enoyl-[acp]. (3R)-3-Hydroxyoctanoyl-[acyl-carrier protein] <=> trans-Oct-2-enoyl-[acp] + H2O (R04537, EC 4.2.1.59). Catalysed by 3-hydroxyacyl-[acyl-carrier protein] dehydratase / trans-2-decenoyl-[acyl-carrier protein] isomerase: VIBHAR_02332; 3-hydroxyacyl-[acyl-carrier-protein] dehydratase: VIBHAR_03226.
Step 12: trans-Oct-2-enoyl-[acp] <=> Octanoyl-[acp]. Octanoyl-[acp] + NAD+ <=> trans-Oct-2-enoyl-[acp] + NADH + H+ (R04958, EC 1.3.1.9). Catalysed by enoyl-[acyl-carrier protein] reductase / trans-2-enoyl-CoA reductase (NAD+): VIBHAR_02637, VIBHAR_05803.
Step 13: Octanoyl-[acp] + Malonyl-[acyl-carrier protein] <=> 3-Oxodecanoyl-[acp]. Octanoyl-[acp] + Malonyl-[acyl-carrier protein] <=> 3-Oxodecanoyl-[acp] + CO2 + Acyl-carrier protein (R04960, EC 2.3.1.179, 2.3.1.41). Catalysed by 3-oxoacyl-[acyl-carrier-protein] synthase I: VIBHAR_03105; 3-oxoacyl-[acyl-carrier-protein] synthase II: VIBHAR_02906.
Step 14: 3-Oxodecanoyl-[acp] <=> (3R)-3-Hydroxydecanoyl-[acyl-carrier protein]. (3R)-3-Hydroxydecanoyl-[acyl-carrier protein] + NADP+ <=> 3-Oxodecanoyl-[acp] + NADPH (R04534, EC 1.1.1.100). Catalysed by 3-oxoacyl-[acyl-carrier protein] reductase: VIBHAR_02908, VIBHAR_05488, VIBHAR_06461.
Step 15: (3R)-3-Hydroxydecanoyl-[acyl-carrier protein] <=> trans-Dec-2-enoyl-[acp]. (3R)-3-Hydroxydecanoyl-[acyl-carrier protein] <=> trans-Dec-2-enoyl-[acp] + H2O (R04535, EC 4.2.1.59). Catalysed by 3-hydroxyacyl-[acyl-carrier protein] dehydratase / trans-2-decenoyl-[acyl-carrier protein] isomerase: VIBHAR_02332; 3-hydroxyacyl-[acyl-carrier-protein] dehydratase: VIBHAR_03226.
Step 16: trans-Dec-2-enoyl-[acp] <=> Decanoyl-[acp]. Decanoyl-[acp] + NAD+ <=> trans-Dec-2-enoyl-[acp] + NADH + H+ (R04961, EC 1.3.1.9). Catalysed by enoyl-[acyl-carrier protein] reductase / trans-2-enoyl-CoA reductase (NAD+): VIBHAR_02637, VIBHAR_05803.
Step 17: Decanoyl-[acp] + Malonyl-[acyl-carrier protein] <=> 3-Oxododecanoyl-[acp]. Decanoyl-[acp] + Malonyl-[acyl-carrier protein] <=> 3-Oxododecanoyl-[acp] + CO2 + Acyl-carrier protein (R04963, EC 2.3.1.179, 2.3.1.41). Catalysed by 3-oxoacyl-[acyl-carrier-protein] synthase I: VIBHAR_03105; 3-oxoacyl-[acyl-carrier-protein] synthase II: VIBHAR_02906.
Step 18: 3-Oxododecanoyl-[acp] <=> (3R)-3-Hydroxydodecanoyl-[acyl-carrier protein]. (3R)-3-Hydroxydodecanoyl-[acyl-carrier protein] + NADP+ <=> 3-Oxododecanoyl-[acp] + NADPH + H+ (R04964, EC 1.1.1.100). Catalysed by 3-oxoacyl-[acyl-carrier protein] reductase: VIBHAR_02908, VIBHAR_05488, VIBHAR_06461.
Step 19: (3R)-3-Hydroxydodecanoyl-[acyl-carrier protein] <=> trans-Dodec-2-enoyl-[acp]. (3R)-3-Hydroxydodecanoyl-[acyl-carrier protein] <=> trans-Dodec-2-enoyl-[acp] + H2O (R04965, EC 4.2.1.59). Catalysed by 3-hydroxyacyl-[acyl-carrier protein] dehydratase / trans-2-decenoyl-[acyl-carrier protein] isomerase: VIBHAR_02332; 3-hydroxyacyl-[acyl-carrier-protein] dehydratase: VIBHAR_03226.
Step 20: trans-Dodec-2-enoyl-[acp] <=> Dodecanoyl-[acyl-carrier protein]. Dodecanoyl-[acyl-carrier protein] + NAD+ <=> trans-Dodec-2-enoyl-[acp] + NADH + H+ (R04724, EC 1.3.1.9). Catalysed by enoyl-[acyl-carrier protein] reductase / trans-2-enoyl-CoA reductase (NAD+): VIBHAR_02637, VIBHAR_05803.
Step 21: Dodecanoyl-[acyl-carrier protein] + Malonyl-[acyl-carrier protein] <=> 3-Oxotetradecanoyl-[acp]. Dodecanoyl-[acyl-carrier protein] + Malonyl-[acyl-carrier protein] <=> 3-Oxotetradecanoyl-[acp] + CO2 + Acyl-carrier protein (R04726, EC 2.3.1.179, 2.3.1.41). Catalysed by 3-oxoacyl-[acyl-carrier-protein] synthase I: VIBHAR_03105; 3-oxoacyl-[acyl-carrier-protein] synthase II: VIBHAR_02906.
Step 22: 3-Oxotetradecanoyl-[acp] <=> (3R)-3-Hydroxytetradecanoyl-[acyl-carrier protein]. (3R)-3-Hydroxytetradecanoyl-[acyl-carrier protein] + NADP+ <=> 3-Oxotetradecanoyl-[acp] + NADPH + H+ (R04566, EC 1.1.1.100). Catalysed by 3-oxoacyl-[acyl-carrier protein] reductase: VIBHAR_02908, VIBHAR_05488, VIBHAR_06461.
Step 23: (3R)-3-Hydroxytetradecanoyl-[acyl-carrier protein] <=> trans-Tetradec-2-enoyl-[acp]. (3R)-3-Hydroxytetradecanoyl-[acyl-carrier protein] <=> trans-Tetradec-2-enoyl-[acp] + H2O (R04568, EC 4.2.1.59). Catalysed by 3-hydroxyacyl-[acyl-carrier protein] dehydratase / trans-2-decenoyl-[acyl-carrier protein] isomerase: VIBHAR_02332; 3-hydroxyacyl-[acyl-carrier-protein] dehydratase: VIBHAR_03226.
Step 24: trans-Tetradec-2-enoyl-[acp] <=> Tetradecanoyl-[acp]. Tetradecanoyl-[acp] + NAD+ <=> trans-Tetradec-2-enoyl-[acp] + NADH + H+ (R04966, EC 1.3.1.9). Catalysed by enoyl-[acyl-carrier protein] reductase / trans-2-enoyl-CoA reductase (NAD+): VIBHAR_02637, VIBHAR_05803.
Step 25: Tetradecanoyl-[acp] + Malonyl-[acyl-carrier protein] <=> 3-Oxohexadecanoyl-[acp]. Tetradecanoyl-[acp] + Malonyl-[acyl-carrier protein] <=> 3-Oxohexadecanoyl-[acp] + CO2 + Acyl-carrier protein (R04968, EC 2.3.1.179, 2.3.1.41). Catalysed by 3-oxoacyl-[acyl-carrier-protein] synthase I: VIBHAR_03105; 3-oxoacyl-[acyl-carrier-protein] synthase II: VIBHAR_02906.
Step 26: 3-Oxohexadecanoyl-[acp] <=> (3R)-3-Hydroxypalmitoyl-[acyl-carrier protein]. (3R)-3-Hydroxypalmitoyl-[acyl-carrier protein] + NADP+ <=> 3-Oxohexadecanoyl-[acp] + NADPH + H+ (R04543, EC 1.1.1.100). Catalysed by 3-oxoacyl-[acyl-carrier protein] reductase: VIBHAR_02908, VIBHAR_05488, VIBHAR_06461.
Step 27: (3R)-3-Hydroxypalmitoyl-[acyl-carrier protein] <=> trans-Hexadec-2-enoyl-[acp]. (3R)-3-Hydroxypalmitoyl-[acyl-carrier protein] <=> trans-Hexadec-2-enoyl-[acp] + H2O (R04544, EC 4.2.1.59). Catalysed by 3-hydroxyacyl-[acyl-carrier protein] dehydratase / trans-2-decenoyl-[acyl-carrier protein] isomerase: VIBHAR_02332; 3-hydroxyacyl-[acyl-carrier-protein] dehydratase: VIBHAR_03226.
Step 28: trans-Hexadec-2-enoyl-[acp] <=> Hexadecanoyl-[acp]. Hexadecanoyl-[acp] + NAD+ <=> trans-Hexadec-2-enoyl-[acp] + NADH + H+ (R04969, EC 1.3.1.9). Catalysed by enoyl-[acyl-carrier protein] reductase / trans-2-enoyl-CoA reductase (NAD+): VIBHAR_02637, VIBHAR_05803.

Reaction sequence 2 (genes listed for only part of it)
Step 1: Palmitoyl-CoA <=> trans-Hexadec-2-enoyl-CoA. Palmitoyl-CoA + FAD <=> trans-Hexadec-2-enoyl-CoA + FADH2 (R01279, EC 1.3.99.-). Catalysed by acyl-CoA dehydrogenase: VIBHAR_02638, VIBHAR_03204.
Step 2: trans-Hexadec-2-enoyl-CoA <=> (S)-3-Hydroxyhexadecanoyl-CoA. (S)-3-Hydroxyhexadecanoyl-CoA <=> trans-Hexadec-2-enoyl-CoA + H2O (R04738, EC 4.2.1.17). Catalysed by 3-hydroxyacyl-CoA dehydrogenase / enoyl-CoA hydratase / 3-hydroxybutyryl-CoA epimerase: VIBHAR_03120; 3-hydroxyacyl-CoA dehydrogenase / enoyl-CoA hydratase / 3-hydroxybutyryl-CoA epimerase / enoyl-CoA isomerase: VIBHAR_00460.
Step 3: (S)-3-Hydroxyhexadecanoyl-CoA <=> 3-Oxopalmitoyl-CoA. (S)-3-Hydroxyhexadecanoyl-CoA + NAD+ <=> 3-Oxopalmitoyl-CoA + NADH + H+ (R04737, EC 1.1.1.35). Catalysed by 3-hydroxyacyl-CoA dehydrogenase / enoyl-CoA hydratase / 3-hydroxybutyryl-CoA epimerase: VIBHAR_03120; 3-hydroxyacyl-CoA dehydrogenase / enoyl-CoA hydratase / 3-hydroxybutyryl-CoA epimerase / enoyl-CoA isomerase: VIBHAR_00460.
Step 4: 3-Oxopalmitoyl-CoA <=> Tetradecanoyl-CoA + Acetyl-CoA. Tetradecanoyl-CoA + Acetyl-CoA <=> CoA + 3-Oxopalmitoyl-CoA (R03991, EC 2.3.1.16). Catalysed by acetyl-CoA acyltransferase: VIBHAR_00459, VIBHAR_03121.
Step 5: Tetradecanoyl-CoA <=> trans-Tetradec-2-enoyl-CoA. Tetradecanoyl-CoA + FAD <=> trans-Tetradec-2-enoyl-CoA + FADH2 (R03990, EC 1.3.99.-). Catalysed by acyl-CoA dehydrogenase: VIBHAR_02638, VIBHAR_03204.
Step 6: trans-Tetradec-2-enoyl-CoA <=> (S)-3-Hydroxytetradecanoyl-CoA. (S)-3-Hydroxytetradecanoyl-CoA <=> trans-Tetradec-2-enoyl-CoA + H2O (R04740, EC 4.2.1.17). Catalysed by 3-hydroxyacyl-CoA dehydrogenase / enoyl-CoA hydratase / 3-hydroxybutyryl-CoA epimerase: VIBHAR_03120; 3-hydroxyacyl-CoA dehydrogenase / enoyl-CoA hydratase / 3-hydroxybutyryl-CoA epimerase / enoyl-CoA isomerase: VIBHAR_00460.
Step 7: (S)-3-Hydroxytetradecanoyl-CoA <=> 3-Oxotetradecanoyl-CoA. (S)-3-Hydroxytetradecanoyl-CoA + NAD+ <=> 3-Oxotetradecanoyl-CoA + NADH (R04739, EC 1.1.1.35). Catalysed by 3-hydroxyacyl-CoA dehydrogenase / enoyl-CoA hydratase / 3-hydroxybutyryl-CoA epimerase: VIBHAR_03120; 3-hydroxyacyl-CoA dehydrogenase / enoyl-CoA hydratase / 3-hydroxybutyryl-CoA epimerase / enoyl-CoA isomerase: VIBHAR_00460.
Step 8: 3-Oxotetradecanoyl-CoA <=> Lauroyl-CoA + Acetyl-CoA. Lauroyl-CoA + Acetyl-CoA <=> CoA + 3-Oxotetradecanoyl-CoA (R03858, EC 2.3.1.16). Catalysed by acetyl-CoA acyltransferase: VIBHAR_00459, VIBHAR_03121.
Step 9: Lauroyl-CoA <=> 2-trans-Dodecenoyl-CoA. Lauroyl-CoA + FAD <=> 2-trans-Dodecenoyl-CoA + FADH2 (R03857, EC 1.3.99.-). Catalysed by acyl-CoA dehydrogenase: VIBHAR_02638, VIBHAR_03204.
Step 10: 2-trans-Dodecenoyl-CoA <=> (S)-3-Hydroxydodecanoyl-CoA. (S)-3-Hydroxydodecanoyl-CoA <=> 2-trans-Dodecenoyl-CoA + H2O (R04170, EC 4.2.1.17). Catalysed by 3-hydroxyacyl-CoA dehydrogenase / enoyl-CoA hydratase / 3-hydroxybutyryl-CoA epimerase: VIBHAR_03120; 3-hydroxyacyl-CoA dehydrogenase / enoyl-CoA hydratase / 3-hydroxybutyryl-CoA epimerase / enoyl-CoA isomerase: VIBHAR_00460.
Step 11: (S)-3-Hydroxydodecanoyl-CoA <=> 3-Oxododecanoyl-CoA. (S)-3-Hydroxydodecanoyl-CoA + NAD+ <=> 3-Oxododecanoyl-CoA + NADH + H+ (R04741, EC 1.1.1.35). Catalysed by 3-hydroxyacyl-CoA dehydrogenase / enoyl-CoA hydratase / 3-hydroxybutyryl-CoA epimerase: VIBHAR_03120; 3-hydroxyacyl-CoA dehydrogenase / enoyl-CoA hydratase / 3-hydroxybutyryl-CoA epimerase / enoyl-CoA isomerase: VIBHAR_00460.
Step 12: 3-Oxododecanoyl-CoA <=> Decanoyl-CoA + Acetyl-CoA. Decanoyl-CoA + Acetyl-CoA <=> CoA + 3-Oxododecanoyl-CoA (R04742, EC 2.3.1.16). Catalysed by acetyl-CoA acyltransferase: VIBHAR_00459, VIBHAR_03121.
Step 13: Decanoyl-CoA <=> trans-Dec-2-enoyl-CoA. Decanoyl-CoA + FAD <=> trans-Dec-2-enoyl-CoA + FADH2 (R04754, EC 1.3.99.-). Catalysed by acyl-CoA dehydrogenase: VIBHAR_02638, VIBHAR_03204.
Step 14: trans-Dec-2-enoyl-CoA <=> (S)-Hydroxydecanoyl-CoA. (S)-Hydroxydecanoyl-CoA <=> trans-Dec-2-enoyl-CoA + H2O (R04744, EC 4.2.1.17). Catalysed by 3-hydroxyacyl-CoA dehydrogenase / enoyl-CoA hydratase / 3-hydroxybutyryl-CoA epimerase: VIBHAR_03120; 3-hydroxyacyl-CoA dehydrogenase / enoyl-CoA hydratase / 3-hydroxybutyryl-CoA epimerase / enoyl-CoA isomerase: VIBHAR_00460.
Step 15: (S)-Hydroxydecanoyl-CoA <=> 3-Oxodecanoyl-CoA. Reaction R04743. No gene is listed for this step.
Step 16: 3-Oxodecanoyl-CoA <=> Octanoyl-CoA + Acetyl-CoA. Octanoyl-CoA + Acetyl-CoA <=> CoA + 3-Oxodecanoyl-CoA (R03778, EC 2.3.1.16). Catalysed by acetyl-CoA acyltransferase: VIBHAR_00459, VIBHAR_03121.
Step 17: Octanoyl-CoA <=> trans-Oct-2-enoyl-CoA. Octanoyl-CoA + FAD <=> trans-Oct-2-enoyl-CoA + FADH2 (R03777, EC 1.3.99.-). Catalysed by acyl-CoA dehydrogenase: VIBHAR_02638, VIBHAR_03204.
Step 18: trans-Oct-2-enoyl-CoA <=> (S)-3-Hydroxyoctanoyl-CoA. (S)-3-Hydroxyoctanoyl-CoA <=> trans-Oct-2-enoyl-CoA + H2O (R04746, EC 4.2.1.17). Catalysed by 3-hydroxyacyl-CoA dehydrogenase / enoyl-CoA hydratase / 3-hydroxybutyryl-CoA epimerase: VIBHAR_03120; 3-hydroxyacyl-CoA dehydrogenase / enoyl-CoA hydratase / 3-hydroxybutyryl-CoA epimerase / enoyl-CoA isomerase: VIBHAR_00460.
Step 19: (S)-3-Hydroxyoctanoyl-CoA <=> 3-Oxooctanoyl-CoA. (S)-3-Hydroxyoctanoyl-CoA + NAD+ <=> 3-Oxooctanoyl-CoA + NADH + H+ (R04745, EC 1.1.1.35). Catalysed by 3-hydroxyacyl-CoA dehydrogenase / enoyl-CoA hydratase / 3-hydroxybutyryl-CoA epimerase: VIBHAR_03120; 3-hydroxyacyl-CoA dehydrogenase / enoyl-CoA hydratase / 3-hydroxybutyryl-CoA epimerase / enoyl-CoA isomerase: VIBHAR_00460.
Step 20: 3-Oxooctanoyl-CoA <=> Hexanoyl-CoA + Acetyl-CoA. Hexanoyl-CoA + Acetyl-CoA <=> CoA + 3-Oxooctanoyl-CoA (R04747, EC 2.3.1.16). Catalysed by acetyl-CoA acyltransferase: VIBHAR_00459, VIBHAR_03121.
Step 21: Hexanoyl-CoA <=> trans-Hex-2-enoyl-CoA. Hexanoyl-CoA + FAD <=> trans-Hex-2-enoyl-CoA + FADH2 (R04751, EC 1.3.99.-). Catalysed by acyl-CoA dehydrogenase: VIBHAR_02638, VIBHAR_03204.
Step 22: trans-Hex-2-enoyl-CoA <=> (S)-Hydroxyhexanoyl-CoA. (S)-Hydroxyhexanoyl-CoA <=> trans-Hex-2-enoyl-CoA + H2O (R04749, EC 4.2.1.17). Catalysed by 3-hydroxyacyl-CoA dehydrogenase / enoyl-CoA hydratase / 3-hydroxybutyryl-CoA epimerase: VIBHAR_03120; 3-hydroxyacyl-CoA dehydrogenase / enoyl-CoA hydratase / 3-hydroxybutyryl-CoA epimerase / enoyl-CoA isomerase: VIBHAR_00460.
Step 23: (S)-Hydroxyhexanoyl-CoA <=> 3-Oxohexanoyl-CoA. (S)-Hydroxyhexanoyl-CoA + NAD+ <=> 3-Oxohexanoyl-CoA + NADH + H+ (R04748, EC 1.1.1.35). Catalysed by 3-hydroxyacyl-CoA dehydrogenase / enoyl-CoA hydratase / 3-hydroxybutyryl-CoA epimerase: VIBHAR_03120; 3-hydroxyacyl-CoA dehydrogenase / enoyl-CoA hydratase / 3-hydroxybutyryl-CoA epimerase / enoyl-CoA isomerase: VIBHAR_00460.
Step 24: 3-Oxohexanoyl-CoA <=> Butanoyl-CoA + Acetyl-CoA. Acetyl-CoA + Butanoyl-CoA <=> CoA + 3-Oxohexanoyl-CoA (R01177, EC 2.3.1.16, 2.3.1.9). Catalysed by acetyl-CoA C-acetyltransferase: VIBHAR_01631, VIBHAR_05366, VIBHAR_05482; acetyl-CoA acyltransferase: VIBHAR_00459, VIBHAR_03121.
Step 25: Butanoyl-CoA <=> Crotonoyl-CoA. Butanoyl-CoA + FAD <=> FADH2 + Crotonoyl-CoA (R01175, EC 1.3.99.-). Catalysed by acyl-CoA dehydrogenase: VIBHAR_02638, VIBHAR_03204.
Step 26: Crotonoyl-CoA <=> (S)-3-Hydroxybutanoyl-CoA. (S)-3-Hydroxybutanoyl-CoA <=> Crotonoyl-CoA + H2O (R03026, EC 4.2.1.17). Catalysed by 3-hydroxyacyl-CoA dehydrogenase / enoyl-CoA hydratase / 3-hydroxybutyryl-CoA epimerase: VIBHAR_03120; 3-hydroxyacyl-CoA dehydrogenase / enoyl-CoA hydratase / 3-hydroxybutyryl-CoA epimerase / enoyl-CoA isomerase: VIBHAR_00460.
Step 27: (S)-3-Hydroxybutanoyl-CoA <=> Acetoacetyl-CoA. (S)-3-Hydroxybutanoyl-CoA + NAD+ <=> Acetoacetyl-CoA + NADH + H+ (R01975, EC 1.1.1.35). Catalysed by 3-hydroxyacyl-CoA dehydrogenase / enoyl-CoA hydratase / 3-hydroxybutyryl-CoA epimerase: VIBHAR_03120; 3-hydroxyacyl-CoA dehydrogenase / enoyl-CoA hydratase / 3-hydroxybutyryl-CoA epimerase / enoyl-CoA isomerase: VIBHAR_00460.
Step 28: Acetoacetyl-CoA <=> Acetyl-CoA. 2 Acetyl-CoA <=> CoA + Acetoacetyl-CoA (R00238, EC 2.3.1.16, 2.3.1.9). Catalysed by acetyl-CoA C-acetyltransferase: VIBHAR_01631, VIBHAR_05366, VIBHAR_05482; acetyl-CoA acyltransferase: VIBHAR_00459, VIBHAR_03121.

Reaction sequence 3 (genes listed for only part of it)
Step 1: GTP <=> Formamidopyrimidine nucleoside triphosphate. GTP + H2O <=> Formamidopyrimidine nucleoside triphosphate (R00428, EC 3.5.4.16). Catalysed by GTP cyclohydrolase IA: VIBHAR_06235.
Step 2: Formamidopyrimidine nucleoside triphosphate <=> 2,5-Diaminopyrimidine nucleoside triphosphate. Formamidopyrimidine nucleoside triphosphate + H2O <=> 2,5-Diaminopyrimidine nucleoside triphosphate + Formate (R05046, EC 3.5.4.16). Catalysed by GTP cyclohydrolase IA: VIBHAR_06235.
Step 3: 2,5-Diaminopyrimidine nucleoside triphosphate <=> 2,5-Diamino-6-(5'-triphosphoryl-3',4'-trihydroxy-2'-oxopentyl)-amino-4-oxopyrimidine (R05048, EC 3.5.4.16). Catalysed by GTP cyclohydrolase IA: VIBHAR_06235.
Step 4: 2,5-Diamino-6-(5'-triphosphoryl-3',4'-trihydroxy-2'-oxopentyl)-amino-4-oxopyrimidine <=> 7,8-Dihydroneopterin 3'-triphosphate. 7,8-Dihydroneopterin 3'-triphosphate + H2O <=> 2,5-Diamino-6-(5'-triphosphoryl-3',4'-trihydroxy-2'-oxopentyl)-amino-4-oxopyrimidine (R04639, EC 3.5.4.16). Catalysed by GTP cyclohydrolase IA: VIBHAR_06235.
Step 5: 7,8-Dihydroneopterin 3'-triphosphate <=> Dihydroneopterin phosphate. 7,8-Dihydroneopterin 3'-triphosphate + H2O <=> Dihydroneopterin phosphate + Diphosphate (R04638, EC 3.6.1.67). Catalysed by dihydroneopterin triphosphate diphosphatase: VIBHAR_05631.
Step 6: Dihydroneopterin phosphate <=> 7,8-Dihydroneopterin. Reaction R04621. No gene is listed for this step.
Alternative to steps 5-6: 7,8-Dihydroneopterin 3'-triphosphate <=> 7,8-Dihydroneopterin. 7,8-Dihydroneopterin 3'-triphosphate + 3 H2O <=> 7,8-Dihydroneopterin + 3 Orthophosphate (R04620, EC 3.1.3.1). Catalysed by alkaline phosphatase: VIBHAR_03057; alkaline phosphatase D: VIBHAR_02038.
Step 7: 7,8-Dihydroneopterin <=> 6-(Hydroxymethyl)-7,8-dihydropterin. 7,8-Dihydroneopterin <=> Glycolaldehyde + 6-(Hydroxymethyl)-7,8-dihydropterin (R03504, EC 4.1.2.25). Catalysed by 7,8-dihydroneopterin aldolase/epimerase/oxygenase: VIBHAR_00855.
Step 8: 6-(Hydroxymethyl)-7,8-dihydropterin <=> 6-Hydroxymethyl-7,8-dihydropterin diphosphate. ATP + 6-(Hydroxymethyl)-7,8-dihydropterin <=> AMP + 6-Hydroxymethyl-7,8-dihydropterin diphosphate (R03503, EC 2.7.6.3). Catalysed by 2-amino-4-hydroxy-6-hydroxymethyldihydropteridine diphosphokinase: VIBHAR_00856, VIBHAR_03449.
Step 9: From the product of step 7: 6-(Hydroxymethyl)-7,8-dihydropterin <=> Dihydropteroate. 6-(Hydroxymethyl)-7,8-dihydropterin + 4-Aminobenzoate <=> Dihydropteroate + H2O (R03066, EC 2.5.1.15). Catalysed by dihydropteroate synthase: VIBHAR_03403.
Step 10: From the product of step 8: 6-Hydroxymethyl-7,8-dihydropterin diphosphate <=> Dihydropteroate. 6-Hydroxymethyl-7,8-dihydropterin diphosphate + 4-Aminobenzoate <=> Diphosphate + Dihydropteroate (R03067, EC 2.5.1.15). Catalysed by dihydropteroate synthase: VIBHAR_03403.
Step 11: Dihydropteroate <=> Dihydrofolate. ATP + Dihydropteroate + L-Glutamate <=> ADP + Orthophosphate + Dihydrofolate (R02237, EC 6.3.2.12, 6.3.2.17). Catalysed by dihydrofolate synthase / folylpolyglutamate synthase: VIBHAR_03098.
Step 12: Dihydrofolate <=> Tetrahydrofolate. Tetrahydrofolate + NAD+ <=> Dihydrofolate + NADH + H+ (R00936, EC 1.5.1.3). Catalysed by dihydrofolate reductase: VIBHAR_00805. Alternatively: Tetrahydrofolate + NADP+ <=> Dihydrofolate + NADPH + H+ (R00939, EC 1.5.1.3). Catalysed by dihydrofolate reductase: VIBHAR_00805.

Reaction sequence 4
Step 1: 5-Phospho-alpha-D-ribose 1-diphosphate + L-Glutamine <=> 5-Phosphoribosylamine. 5-Phosphoribosylamine + Diphosphate + L-Glutamate <=> L-Glutamine + 5-Phospho-alpha-D-ribose 1-diphosphate + H2O (R01072, EC 2.4.2.14). Catalysed by amidophosphoribosyltransferase: VIBHAR_03095.
Step 2: 5-Phosphoribosylamine <=> 5'-Phosphoribosylglycinamide. ATP + 5-Phosphoribosylamine + Glycine <=> ADP + Orthophosphate + 5'-Phosphoribosylglycinamide (R04144, EC 6.3.4.13). Catalysed by phosphoribosylamine---glycine ligase: VIBHAR_00211.
Step 3: 5'-Phosphoribosylglycinamide <=> 5'-Phosphoribosyl-N-formylglycinamide. 10-Formyltetrahydrofolate + 5'-Phosphoribosylglycinamide <=> Tetrahydrofolate + 5'-Phosphoribosyl-N-formylglycinamide (R04325, EC 2.1.2.2). Catalysed by phosphoribosylglycinamide formyltransferase 1: VIBHAR_03201. Alternatively: Formate + ATP + 5'-Phosphoribosylglycinamide <=> ADP + Orthophosphate + 5'-Phosphoribosyl-N-formylglycinamide (R06974, EC 6.3.1.21). Catalysed by phosphoribosylglycinamide formyltransferase 2: VIBHAR_02115.
Step 4: 5'-Phosphoribosyl-N-formylglycinamide <=> 2-(Formamido)-N1-(5'-phosphoribosyl)acetamidine. ATP + 5'-Phosphoribosyl-N-formylglycinamide + L-Glutamine + H2O <=> ADP + Orthophosphate + 2-(Formamido)-N1-(5'-phosphoribosyl)acetamidine + L-Glutamate (R04463, EC 6.3.5.3). Catalysed by phosphoribosylformylglycinamidine synthase: VIBHAR_01150.
Step 5: 2-(Formamido)-N1-(5'-phosphoribosyl)acetamidine <=> Aminoimidazole ribotide. ATP + 2-(Formamido)-N1-(5'-phosphoribosyl)acetamidine <=> ADP + Orthophosphate + Aminoimidazole ribotide (R04208, EC 6.3.3.1). Catalysed by phosphoribosylformylglycinamidine cyclo-ligase: VIBHAR_03200.
Step 6: Aminoimidazole ribotide <=> 5-Carboxyamino-1-(5-phospho-D-ribosyl)imidazole. ATP + Aminoimidazole ribotide + HCO3- <=> ADP + Orthophosphate + 5-Carboxyamino-1-(5-phospho-D-ribosyl)imidazole (R07404, EC 6.3.4.18). Catalysed by 5-(carboxyamino)imidazole ribonucleotide synthase: VIBHAR_00386.
Step 7: 5-Carboxyamino-1-(5-phospho-D-ribosyl)imidazole <=> 1-(5-Phospho-D-ribosyl)-5-amino-4-imidazolecarboxylate (R07405, EC 5.4.99.18). Catalysed by 5-(carboxyamino)imidazole ribonucleotide mutase: VIBHAR_00385.
Step 8: 1-(5-Phospho-D-ribosyl)-5-amino-4-imidazolecarboxylate <=> 1-(5'-Phosphoribosyl)-5-amino-4-(N-succinocarboxamide)-imidazole. ATP + 1-(5-Phospho-D-ribosyl)-5-amino-4-imidazolecarboxylate + L-Aspartate <=> ADP + Orthophosphate + 1-(5'-Phosphoribosyl)-5-amino-4-(N-succinocarboxamide)-imidazole (R04591, EC 6.3.2.6). Catalysed by phosphoribosylaminoimidazole-succinocarboxamide synthase: VIBHAR_02039.
Step 9: 1-(5'-Phosphoribosyl)-5-amino-4-(N-succinocarboxamide)-imidazole <=> 1-(5'-Phosphoribosyl)-5-amino-4-imidazolecarboxamide. 1-(5'-Phosphoribosyl)-5-amino-4-(N-succinocarboxamide)-imidazole <=> Fumarate + 1-(5'-Phosphoribosyl)-5-amino-4-imidazolecarboxamide (R04559, EC 4.3.2.2). Catalysed by adenylosuccinate lyase: VIBHAR_01822.
Step 10: 1-(5'-Phosphoribosyl)-5-amino-4-imidazolecarboxamide <=> 1-(5'-Phosphoribosyl)-5-formamido-4-imidazolecarboxamide. 10-Formyltetrahydrofolate + 1-(5'-Phosphoribosyl)-5-amino-4-imidazolecarboxamide <=> Tetrahydrofolate + 1-(5'-Phosphoribosyl)-5-formamido-4-imidazolecarboxamide (R04560, EC 2.1.2.3). Catalysed by phosphoribosylaminoimidazolecarboxamide formyltransferase / IMP cyclohydrolase: VIBHAR_00210.
Step 11: 1-(5'-Phosphoribosyl)-5-formamido-4-imidazolecarboxamide <=> IMP. IMP + H2O <=> 1-(5'-Phosphoribosyl)-5-formamido-4-imidazolecarboxamide (R01127, EC 3.5.4.10). Catalysed by phosphoribosylaminoimidazolecarboxamide formyltransferase / IMP cyclohydrolase: VIBHAR_00210.

Reaction sequence 5
Step 1: beta-D-Glucose 6-phosphate <=> D-Glucono-1,5-lactone 6-phosphate. beta-D-Glucose 6-phosphate + NADP+ <=> D-Glucono-1,5-lactone 6-phosphate + NADPH + H+ (R02736, EC 1.1.1.363, 1.1.1.49). Catalysed by glucose-6-phosphate 1-dehydrogenase: VIBHAR_02429. Alternatively: beta-D-Glucose 6-phosphate + NAD+ <=> D-Glucono-1,5-lactone 6-phosphate + NADH + H+ (R10907, EC 1.1.1.363). Catalysed by glucose-6-phosphate 1-dehydrogenase: VIBHAR_02429.
Step 2: D-Glucono-1,5-lactone 6-phosphate <=> 6-Phospho-D-gluconate. D-Glucono-1,5-lactone 6-phosphate + H2O <=> 6-Phospho-D-gluconate (R02035, EC 3.1.1.31). Catalysed by 6-phosphogluconolactonase: VIBHAR_02428; 6-phosphogluconolactonase: VIBHAR_06344.
Step 3: 6-Phospho-D-gluconate <=> D-Ribulose 5-phosphate. 6-Phospho-D-gluconate + NADP+ <=> D-Ribulose 5-phosphate + CO2 + NADPH + H+ (R01528, EC 1.1.1.44). Catalysed by 6-phosphogluconate dehydrogenase: VIBHAR_02427. Alternatively: 6-Phospho-D-gluconate + NAD+ <=> D-Ribulose 5-phosphate + CO2 + NADH + H+ (R10221, EC 1.1.1.343). Catalysed by 6-phosphogluconate dehydrogenase: VIBHAR_02427.
Step 4: D-Ribulose 5-phosphate <=> D-Xylulose 5-phosphate (R01529, EC 5.1.3.1). Catalysed by ribulose-phosphate 3-epimerase: VIBHAR_00024.
Step 5: From the product of step 3: D-Ribulose 5-phosphate <=> D-Ribose 5-phosphate. D-Ribose 5-phosphate <=> D-Ribulose 5-phosphate (R01056, EC 5.3.1.6). Catalysed by ribose 5-phosphate isomerase A: VIBHAR_03555.
Step 6: D-Ribose 5-phosphate + D-Xylulose 5-phosphate <=> Sedoheptulose 7-phosphate + D-Glyceraldehyde 3-phosphate. Sedoheptulose 7-phosphate + D-Glyceraldehyde 3-phosphate <=> D-Ribose 5-phosphate + D-Xylulose 5-phosphate (R01641, EC 2.2.1.1). Catalysed by transketolase: VIBHAR_03567, VIBHAR_06257.
Step 7: Sedoheptulose 7-phosphate + D-Glyceraldehyde 3-phosphate <=> D-Erythrose 4-phosphate + D-Fructose 6-phosphate (R08575, EC 2.2.1.2). Catalysed by transaldolase: VIBHAR_06256.
Step 8: D-Erythrose 4-phosphate + D-Xylulose 5-phosphate <=> D-Fructose 6-phosphate + D-Glyceraldehyde 3-phosphate. D-Fructose 6-phosphate + D-Glyceraldehyde 3-phosphate <=> D-Erythrose 4-phosphate + D-Xylulose 5-phosphate (R01067, EC 2.2.1.1). Catalysed by transketolase: VIBHAR_03567, VIBHAR_06257.
Step 9: D-Fructose 6-phosphate <=> alpha-D-Glucose 6-phosphate. alpha-D-Glucose 6-phosphate <=> D-Fructose 6-phosphate (R13199, EC 5.3.1.9). Catalysed by glucose-6-phosphate isomerase: VIBHAR_00012.
Step 10: alpha-D-Glucose 6-phosphate <=> beta-D-Glucose 6-phosphate (R02739, EC 5.1.3.15, 5.3.1.9). Catalysed by glucose-6-phosphate 1-epimerase: VIBHAR_03050; glucose-6-phosphate isomerase: VIBHAR_00012.

Reaction sequence 6
Step 1: Acetyl-CoA + Oxaloacetate <=> Citrate. Citrate + CoA <=> Acetyl-CoA + H2O + Oxaloacetate (R00351, EC 2.3.3.1, 2.3.3.5). Catalysed by citrate synthase: VIBHAR_01350; 2-methylcitrate synthase: VIBHAR_02396.
Step 2: Citrate <=> Isocitrate. Citrate <=> cis-Aconitate + H2O (R01325, EC 4.2.1.3). Catalysed by aconitate hydratase 2 / 2-methylisocitrate dehydratase: VIBHAR_03440. Then: Isocitrate <=> cis-Aconitate + H2O (R01900, EC 4.2.1.3). Catalysed by aconitate hydratase 2 / 2-methylisocitrate dehydratase: VIBHAR_03440. Alternatively: Citrate <=> Isocitrate (R01324, EC 4.2.1.3). Catalysed by aconitate hydratase 2 / 2-methylisocitrate dehydratase: VIBHAR_03440.
Step 3: Isocitrate <=> 2-Oxoglutarate. Isocitrate + NADP+ <=> Oxalosuccinate + NADPH + H+ (R01899, EC 1.1.1.42). Catalysed by isocitrate dehydrogenase: VIBHAR_01563. Then: Oxalosuccinate <=> 2-Oxoglutarate + CO2 (R00268, EC 1.1.1.42). Catalysed by isocitrate dehydrogenase: VIBHAR_01563. Alternatively: Isocitrate + NADP+ <=> 2-Oxoglutarate + CO2 + NADPH + H+ (R00267, EC 1.1.1.42). Catalysed by isocitrate dehydrogenase: VIBHAR_01563.
Step 4: 2-Oxoglutarate + Enzyme N6-(lipoyl)lysine => [Dihydrolipoyllysine-residue succinyltransferase] S-succinyldihydrolipoyllysine. 2-Oxoglutarate + Thiamin diphosphate <=> 3-Carboxy-1-hydroxypropyl-ThPP + CO2 (R00621, EC 1.2.4.2). Catalysed by 2-oxoglutarate dehydrogenase E1 component: VIBHAR_01355. Then: 3-Carboxy-1-hydroxypropyl-ThPP + Enzyme N6-(lipoyl)lysine <=> [Dihydrolipoyllysine-residue succinyltransferase] S-succinyldihydrolipoyllysine + Thiamin diphosphate (R03316, EC 1.2.4.2). Catalysed by 2-oxoglutarate dehydrogenase E1 component: VIBHAR_01355. Alternatively: 2-Oxoglutarate + Enzyme N6-(lipoyl)lysine <=> [Dihydrolipoyllysine-residue succinyltransferase] S-succinyldihydrolipoyllysine + CO2 (R01700, EC 1.2.4.2). Catalysed by 2-oxoglutarate dehydrogenase E1 component: VIBHAR_01355.
Step 5: [Dihydrolipoyllysine-residue succinyltransferase] S-succinyldihydrolipoyllysine => Succinyl-CoA + Enzyme N6-(dihydrolipoyl)lysine. Succinyl-CoA + Enzyme N6-(dihydrolipoyl)lysine <=> CoA + [Dihydrolipoyllysine-residue succinyltransferase] S-succinyldihydrolipoyllysine (R02570, EC 2.3.1.61). Catalysed by 2-oxoglutarate dehydrogenase E2 component (dihydrolipoamide succinyltransferase): VIBHAR_01356.
Step 6: Enzyme N6-(dihydrolipoyl)lysine <=> Enzyme N6-(lipoyl)lysine. Enzyme N6-(dihydrolipoyl)lysine + NAD+ <=> Enzyme N6-(lipoyl)lysine + NADH + H+ (R07618, EC 1.8.1.4). Catalysed by dihydrolipoyl dehydrogenase: VIBHAR_00037, VIBHAR_03462.
Step 7: Succinyl-CoA <=> Succinate. ATP + Succinate + CoA <=> ADP + Orthophosphate + Succinyl-CoA (R00405, EC 6.2.1.5). Catalysed by succinyl-CoA synthetase alpha subunit: VIBHAR_01358; succinyl-CoA synthetase beta subunit: VIBHAR_01357.
Step 8: Succinate <=> Fumarate. Quinone + Succinate <=> Hydroquinone + Fumarate (R02164, EC 1.3.5.1). Catalysed by succinate dehydrogenase flavoprotein subunit: VIBHAR_01353; succinate dehydrogenase iron-sulfur subunit: VIBHAR_01354; succinate dehydrogenase cytochrome b subunit: VIBHAR_01351; succinate dehydrogenase membrane anchor subunit: VIBHAR_01352; succinate dehydrogenase flavoprotein subunit: VIBHAR_00131; succinate dehydrogenase iron-sulfur subunit: VIBHAR_00132; succinate dehydrogenase subunit C: VIBHAR_00133; succinate dehydrogenase subunit D: VIBHAR_00134.
Step 9: Fumarate <=> (S)-Malate. (S)-Malate <=> Fumarate + H2O (R01082, EC 4.2.1.2). Catalysed by fumarate hydratase, class I: VIBHAR_01915; fumarate hydratase, class II: VIBHAR_00163.
Step 10: (S)-Malate <=> Oxaloacetate. (S)-Malate + NAD+ <=> Oxaloacetate + NADH + H+ (R00342, EC 1.1.1.37). Catalysed by malate dehydrogenase: VIBHAR_00795.

Reaction sequence 7
Step 1: Pyruvate <=> (S)-2-Acetolactate. (S)-2-Acetolactate + CO2 <=> 2 Pyruvate (R00226, EC 2.2.1.6). Catalysed by acetolactate synthase I/II/III large subunit: VIBHAR_00410, VIBHAR_00825; acetolactate synthase I/III small subunit: VIBHAR_00826; acetolactate synthase II small subunit: VIBHAR_00411.

Name of this pathway: Metabolic pathways - Vibrio campbellii ATCC BAA-1116
KEGG pathway vha01100
Class: Pathway map
